1167628.4 (emmamglass/ProbioticsAndWomensHealth): Phenylalanine, tyrosine and tryptophan biosynthesis
Organism: Actinomyces massiliensis 4401292
17 reactions and 22 genes.
The model file names no subsystems; reactions are grouped by the subsystem or pathway that their identifiers have in BiGG, VMH, KEGG or MetaCyc, so a group may be only a fragment of its pathway.
The model names genes by KEGG entries, such as ahw:NCTC11636_00454. These are probably homologs, not this organism's own genes.

1. 1-(2-Carboxyphenylamino)-1-deoxy-D-ribulose-5-phosphate, EC 4.1.1.48
   1-(2-carboxyphenylamino)-1-deoxyribulose 5-phosphate + H+ => Indoleglycerol phosphate + H2O + CO2  (cytosol)
   Genes: ahw:NCTC11636_00454

2. (1S,2R)-1-C-(Indol-3-Yl)Glycerol 3-Phosphate D-Glyceraldehyde-3-Phosphate-Lyase, EC 4.1.2.8, 4.2.1.20
   Indoleglycerol phosphate <=> indol + Glyceraldehyde3-phosphate  (cytosol)
   Genes: acto:C3V41_04265 or ahw:NCTC11636_00176 or actz:CWT12_07250

3. L-Serine hydro-lyase (adding indoleglycerol-phosphate), EC 4.2.1.122, 4.2.1.20
   L-Serine + indol => L-Tryptophan + H2O  (cytosol)
   Genes: acto:C3V41_04265 or ahw:NCTC11636_00176 or actz:CWT12_07250

4. ATP:shikimate 3-phosphotransferase, EC 2.7.1.71
   Shikimate + ATP <=> ADP + H+ + 3-phosphoshikimate  (cytosol)
   Genes: ard:AXF14_10455 or ard:AXF14_10450

5. 3-Phosphoshikimate 1-Carboxyvinyltransferase, EC 2.5.1.19
   3-phosphoshikimate + Phosphoenolpyruvate => 5-O--1-Carboxyvinyl-3-phosphoshikimate + Phosphate  (cytosol)
   Genes: acq:AM609_09665

6. Chorismate Synthase, EC 4.2.3.5
   5-O--1-Carboxyvinyl-3-phosphoshikimate => Phosphate + Chorismate  (cytosol)
   Genes: ard:AXF14_10445

7. ANS, EC 4.1.3.27
   L-Glutamine + Chorismate => Pyruvate + L-Glutamate + H+ + Anthranilate  (cytosol)
   Genes: ard:AXF14_11960 or ard:AXF14_11965

8. ANPRT, EC 2.4.2.18
   Anthranilate + PRPP => N-5-phosphoribosyl-anthranilate + PPi + H+  (cytosol)
   Genes: daa:AKL17_1428 or actc:CHIBA101_1027

9. Chorismate Pyruvate-Lyase (Amino-Accepting; Anthranilate-Forming), EC 4.1.3.27
   NH3 + Chorismate => H2O + Pyruvate + H+ + Anthranilate  (cytosol)
   Genes: ard:AXF14_11960 or ard:AXF14_11965

10. Chorismate Mutase, EC 5.4.99.5
   Chorismate => Prephenate  (cytosol)
   Genes: ard:AXF14_08420

11. Prephenate Dehydratase, EC 4.2.1.51, 4.2.1.91
   Prephenate + H+ => H2O + CO2 + Phenylpyruvate  (cytosol)
   Genes: msa:Mycsm_04763 or actz:CWT12_00915

12. Prephenate Dehydrogenase, EC 1.3.1.12
   NAD + Prephenate => NADH + CO2 + p-hydroxyphenylpyruvate  (cytosol)
   Genes: actz:CWT12_05395

13. L-Arogenate hydro-lyase (decarboxylating), EC 4.2.1.51, 4.2.1.91
   Pretyrosine + H+ => H2O + CO2 + L-Phenylalanine  (cytosol)
   Genes: msa:Mycsm_04763 or actz:CWT12_00915

14. Dahpsyn-Rxn.N, EC 2.5.1.54, 4.1.2.15
   H2O + Phosphoenolpyruvate + D-Erythrose4-phosphate => Phosphate + DAHP  (cytosol)
   Genes: sfi:SFUL_3326 or ahw:NCTC11636_00545

15. 3-Dehydroquinate-Synthase-Rxn.D, EC 4.2.3.4
   DAHP => 5-Dehydroquinate + Phosphate  (cytosol)
   Genes: ard:AXF14_10450

16. 3-DEHYDROQUINATE-DEHYDRATASE-RXN, EC 4.2.1.10
   5-Dehydroquinate <=> 3-Dehydroshikimate + H2O  (cytosol)
   Genes: aos:AXE84_06555

17. Shikimate 5-Dehydrogenase, EC 1.1.1.25, 1.1.1.282
   NADP + Shikimate <=> NADPH + H+ + 3-Dehydroshikimate  (cytosol)
   Genes: ptp:RCA23_c30470 or asla:NCTC11923_00373 or actz:CWT12_05815